AGORA2 Enterococcus faecalis B653: Inositol phosphate metabolism
Organism: Enterococcus faecalis B653
3 reactions and 1 gene.

reaction | equation | compartment | EC | gene rule | PMID
Myo-Inositol 1-Phosphatase | H2O + 1D-myo-inositol 1-phosphate(2-) -> myo-inositol + phosphate | cytosol | 3.1.3.25 | WOQ_RS12355 | -
Myo-Inositol 3-Phosphatase | H2O + 1D-myo-inositol 3-phosphate(2-) -> myo-inositol + phosphate | cytosol | 3.1.3.25 | WOQ_RS12355 | -
Myo-Inositol 4-Phosphatase | H2O + 1D-myo-inositol 4-phosphate(2-) -> myo-inositol + phosphate | cytosol | 3.1.3.25 | WOQ_RS12355 | -